Nucleotide metabolism - Azoarcus sp. DD4
KEGG pathway azr01232
Organism: Azoarcus sp. DD4 (Prokaryotes > Bacteria > Betaproteobacteria > Azoarcus)
Projected from a reference pathway through KEGG orthologs, so not all of it need apply to this organism.
Class: Pathway map

Deoxyribonucleotide biosynthesis, ADP/GDP/CDP/UDP => dATP/dGTP/dCTP/dUTP (module M00053, complete in this genome)
Step 1: ADP => dADP. dADP + Thioredoxin disulfide + H2O <=> Thioredoxin + ADP (R02017, EC 1.17.4.1). Catalysed by ribonucleoside-diphosphate reductase alpha chain: CJ010_08795, CJ010_21430; ribonucleoside-diphosphate reductase beta chain: CJ010_21435.
Step 2: dADP <=> dATP. ATP + dADP <=> ADP + dATP (R01137, EC 2.7.4.6). Catalysed by nucleoside-diphosphate kinase: CJ010_05535.
Step 3: New starting compound: GDP => dGDP. dGDP + Thioredoxin disulfide + H2O <=> GDP + Thioredoxin (R02019, EC 1.17.4.1). Catalysed by ribonucleoside-diphosphate reductase alpha chain: CJ010_08795, CJ010_21430; ribonucleoside-diphosphate reductase beta chain: CJ010_21435.
Step 4: dGDP <=> dGTP. ATP + dGDP <=> ADP + dGTP (R01857, EC 2.7.4.6). Catalysed by nucleoside-diphosphate kinase: CJ010_05535.
Step 5: New starting compound: CDP => dCDP. dCDP + Thioredoxin disulfide + H2O <=> Thioredoxin + CDP (R02024, EC 1.17.4.1). Catalysed by ribonucleoside-diphosphate reductase alpha chain: CJ010_08795, CJ010_21430; ribonucleoside-diphosphate reductase beta chain: CJ010_21435.
Step 6: dCDP <=> dCTP. ATP + dCDP <=> ADP + dCTP (R02326, EC 2.7.4.6). Catalysed by nucleoside-diphosphate kinase: CJ010_05535.
Step 7: New starting compound: UDP <=> dUDP. dUDP + Thioredoxin disulfide + H2O <=> Thioredoxin + UDP (R02018, EC 1.17.4.1). Catalysed by ribonucleoside-diphosphate reductase alpha chain: CJ010_08795, CJ010_21430; ribonucleoside-diphosphate reductase beta chain: CJ010_21435.
Step 8: dUDP <=> dUTP. ATP + dUDP <=> ADP + dUTP (R02331, EC 2.7.4.6). Catalysed by nucleoside-diphosphate kinase: CJ010_05535.

Pyrimidine deoxyribonucleotide biosynthesis, UDP => dTTP (module M00938, complete in this genome)
Step 1: UDP <=> dUDP. Reaction R02018 (CJ010_08795, CJ010_21430, CJ010_21435), as in step 7 of module M00053.
Step 2: dUDP <=> dUTP. Reaction R02331 (CJ010_05535), as in step 8 of module M00053.
Step 3: dUTP => dUMP. dUTP + H2O <=> dUMP + Diphosphate (R02100, EC 3.6.1.23). Catalysed by dUTP diphosphatase: CJ010_06830.
Step 4: dUMP => dTMP. dUMP + 5,10-Methylenetetrahydrofolate <=> Dihydrofolate + dTMP (R02101, EC 2.1.1.45). Catalysed by thymidylate synthase: CJ010_19700.
Step 5: dTMP => dTDP. ATP + dTMP <=> ADP + dTDP (R02094, EC 2.7.4.9). Catalysed by dTMP kinase: CJ010_09830.
Step 6: dTDP <=> dTTP. ATP + dTDP <=> ADP + dTTP (R02093, EC 2.7.4.6). Catalysed by nucleoside-diphosphate kinase: CJ010_05535.

Guanine ribonucleotide biosynthesis, IMP => GDP,GTP (module M00050, complete in this genome)
Step 1: IMP => Xanthosine 5'-phosphate. IMP + NAD+ + H2O <=> Xanthosine 5'-phosphate + NADH + H+ (R01130, EC 1.1.1.205). Catalysed by IMP dehydrogenase: CJ010_09660.
Step 2: Xanthosine 5'-phosphate => GMP. ATP + Xanthosine 5'-phosphate + Ammonia <=> AMP + Diphosphate + GMP (R01230, EC 6.3.5.2). Catalysed by GMP synthase (glutamine-hydrolysing): CJ010_09665, CJ010_16035. Alternatively: ATP + Xanthosine 5'-phosphate + L-Glutamine + H2O <=> AMP + Diphosphate + GMP + L-Glutamate (R01231, EC 6.3.5.2). Catalysed by GMP synthase (glutamine-hydrolysing): CJ010_09665, CJ010_16035.
Step 3: GMP <=> GDP. ATP + GMP <=> ADP + GDP (R00332, EC 2.7.4.8). Catalysed by guanylate kinase: CJ010_24760.
Step 4: GDP <=> GTP. ATP + GDP <=> ADP + GTP (R00330, EC 2.7.4.6). Catalysed by nucleoside-diphosphate kinase: CJ010_05535.

Pyrimidine ribonucleotide biosynthesis, UMP => UDP/UTP,CDP/CTP (module M00052, complete in this genome)
Step 1: UMP <=> UDP. ATP + UMP <=> ADP + UDP (R00158, EC 2.7.4.22). Catalysed by uridylate kinase: CJ010_12500.
Step 2: UDP <=> UTP. ATP + UDP <=> ADP + UTP (R00156, EC 2.7.4.6). Catalysed by nucleoside-diphosphate kinase: CJ010_05535.
Step 3: UTP => CTP. ATP + UTP + Ammonia <=> ADP + Orthophosphate + CTP (R00571, EC 6.3.4.2). Catalysed by CTP synthase: pyrG (CJ010_13635). Alternatively: ATP + UTP + L-Glutamine + H2O <=> ADP + Orthophosphate + CTP + L-Glutamate (R00573, EC 6.3.4.2). Catalysed by CTP synthase: pyrG.
Step 4: CTP <=> CDP. ATP + CDP <=> ADP + CTP (R00570, EC 2.7.4.6). Catalysed by nucleoside-diphosphate kinase: CJ010_05535.

Adenine ribonucleotide degradation, AMP => Urate (module M00958, complete in this genome)
Step 1: AMP => IMP. Reaction R00181. No gene is listed for this step.
Step 2: IMP => Inosine. IMP + H2O <=> Inosine + Orthophosphate (R01126, EC 3.1.3.5). Catalysed by 5'-nucleotidase: CJ010_09160; 5'/3'-nucleotidase: CJ010_06565.
Step 3: From the substrate of step 1: AMP => Adenosine. AMP + H2O <=> Adenosine + Orthophosphate (R00183, EC 3.1.3.5). Catalysed by 5'-nucleotidase: CJ010_09160; 5'/3'-nucleotidase: CJ010_06565.
Step 4: Adenosine => Inosine. Adenosine + H2O <=> Inosine + Ammonia (R01560, EC 3.5.4.4). Catalysed by purine-nucleoside/S-methyl-5'-thioadenosine phosphorylase / adenosine deaminase: CJ010_06145.
Step 5: Inosine <=> Hypoxanthine. Inosine + Orthophosphate <=> Hypoxanthine + alpha-D-Ribose 1-phosphate (R01863, EC 2.4.2.1). Catalysed by purine-nucleoside/S-methyl-5'-thioadenosine phosphorylase / adenosine deaminase: CJ010_06145; purine/pyrimidine-nucleoside phosphorylase: CJ010_13840.
Step 6: Hypoxanthine => Xanthine. Hypoxanthine + NAD+ + H2O <=> Xanthine + NADH + H+ (R01768, EC 1.17.1.4). Catalysed by xanthine dehydrogenase small subunit: xdhA (CJ010_13990); xanthine dehydrogenase large subunit: xdhB (CJ010_13995).
Step 7: Xanthine => Urate. Xanthine + NAD+ + H2O <=> Urate + NADH + H+ (R02103, EC 1.17.1.4). Catalysed by xanthine dehydrogenase small subunit: xdhA; xanthine dehydrogenase large subunit: xdhB.

Adenine ribonucleotide biosynthesis, IMP => ADP,ATP (module M00049, complete in this genome)
Step 1: IMP => N6-(1,2-Dicarboxyethyl)-AMP. GTP + IMP + L-Aspartate <=> GDP + Orthophosphate + N6-(1,2-Dicarboxyethyl)-AMP (R01135, EC 6.3.4.4). Catalysed by adenylosuccinate synthase: CJ010_05610.
Step 2: N6-(1,2-Dicarboxyethyl)-AMP => AMP. N6-(1,2-Dicarboxyethyl)-AMP <=> Fumarate + AMP (R01083, EC 4.3.2.2). Catalysed by adenylosuccinate lyase: CJ010_05420.
Step 3: AMP <=> ADP. ATP + AMP <=> 2 ADP (R00127, EC 2.7.4.3). Catalysed by adenylate kinase: CJ010_09110.
Step 4: ADP <=> ATP. ATP + NDP <=> ADP + Nucleoside triphosphate (R00331, EC 2.7.4.6). Catalysed by nucleoside-diphosphate kinase: CJ010_05535.

Guanine ribonucleotide degradation, GMP => Urate (module M00959, complete in this genome)
Step 1: GMP => Guanosine. GMP + H2O <=> Guanosine + Orthophosphate (R01227, EC 3.1.3.5). Catalysed by 5'-nucleotidase: CJ010_09160; 5'/3'-nucleotidase: CJ010_06565.
Step 2: Guanosine <=> Guanine. Guanosine + Orthophosphate <=> Guanine + alpha-D-Ribose 1-phosphate (R02147, EC 2.4.2.1). Catalysed by purine-nucleoside/S-methyl-5'-thioadenosine phosphorylase / adenosine deaminase: CJ010_06145; purine/pyrimidine-nucleoside phosphorylase: CJ010_13840.
Step 3: Guanine => Xanthine. Guanine + H2O <=> Xanthine + Ammonia (R01676, EC 3.5.4.3). Catalysed by guanine deaminase: guaD (CJ010_14055).
Step 4: Xanthine => Urate. Reaction R02103 (xdhA, xdhB), as in step 7 of module M00958.

Further reactions
* AMP => Adenine. AMP + H2O <=> Adenine + D-Ribose 5-phosphate (R00182, EC 3.2.2.4). Catalysed by AMP nucleosidase: CJ010_00600.
* Adenine => Hypoxanthine. Adenine + H2O <=> Hypoxanthine + Ammonia (R01244, EC 3.5.4.2). Catalysed by adenine deaminase: CJ010_01500.
* Hypoxanthine => IMP. IMP + Diphosphate <=> Hypoxanthine + 5-Phospho-alpha-D-ribose 1-diphosphate (R01132, EC 2.4.2.8). Catalysed by hypoxanthine phosphoribosyltransferase: CJ010_22455.
* dGTP => Deoxyguanosine. dGTP + H2O <=> Deoxyguanosine + Triphosphate (R01856, EC 3.1.5.1). Catalysed by dGTPase: CJ010_12235, CJ010_22310.
* dGMP => Deoxyguanosine. dGMP + H2O <=> Deoxyguanosine + Orthophosphate (R01968, EC 3.1.3.5). Catalysed by 5'-nucleotidase: CJ010_09160; 5'/3'-nucleotidase: CJ010_06565.
* Guanine => GMP. GMP + Diphosphate <=> Guanine + 5-Phospho-alpha-D-ribose 1-diphosphate (R01229, EC 2.4.2.22, 2.4.2.8). Catalysed by hypoxanthine phosphoribosyltransferase: CJ010_22455; xanthine phosphoribosyltransferase: xpt (CJ010_14425).
* dGMP <=> dGDP. ATP + dGMP <=> ADP + dGDP (R02090, EC 2.7.4.8). Catalysed by guanylate kinase: CJ010_24760.
* Cytosine => Uracil. Cytosine + H2O <=> Uracil + Ammonia (R00974, EC 3.5.4.1). Catalysed by cytosine/creatinine deaminase: CJ010_22925.
* Uracil => UMP. UMP + Diphosphate <=> Uracil + 5-Phospho-alpha-D-ribose 1-diphosphate (R00966, EC 2.4.2.9). Catalysed by uracil phosphoribosyltransferase: CJ010_22450, CJ010_22910; pyrimidine operon attenuation protein / uracil phosphoribosyltransferase: CJ010_02980, CJ010_21060.
* UMP => Uridine. UMP + H2O <=> Uridine + Orthophosphate (R00963, EC 3.1.3.5). Catalysed by 5'-nucleotidase: CJ010_09160; 5'/3'-nucleotidase: CJ010_06565.
* Uridine <=> Uracil. Uridine + Orthophosphate <=> Uracil + alpha-D-Ribose 1-phosphate (R01876, EC 2.4.2.2). Catalysed by purine/pyrimidine-nucleoside phosphorylase: CJ010_13840.
* CMP => Cytidine. CMP + H2O <=> Cytidine + Orthophosphate (R00511, EC 3.1.3.5). Catalysed by 5'-nucleotidase: CJ010_09160; 5'/3'-nucleotidase: CJ010_06565.
* Cytidine <=> Cytosine. Cytidine + Orthophosphate <=> Cytosine + alpha-D-Ribose 1-phosphate (R02296, EC 2.4.2.2). Catalysed by purine/pyrimidine-nucleoside phosphorylase: CJ010_13840.
* dUMP => dUDP. ATP + dUMP <=> ADP + dUDP (R02098, EC 2.7.4.9). Catalysed by dTMP kinase: CJ010_09830.
* dUMP => Deoxyuridine. dUMP + H2O <=> Deoxyuridine + Orthophosphate (R02102, EC 3.1.3.5). Catalysed by 5'-nucleotidase: CJ010_09160; 5'/3'-nucleotidase: CJ010_06565.
* dCMP => Deoxycytidine. dCMP + H2O <=> Deoxycytidine + Orthophosphate (R01664, EC 3.1.3.5). Catalysed by 5'-nucleotidase: CJ010_09160; 5'/3'-nucleotidase: CJ010_06565.
* dCTP => dUTP. dCTP + H2O <=> dUTP + Ammonia (R02325, EC 3.5.4.13). Catalysed by dCTP deaminase: CJ010_19715.
* dTMP => Thymidine. dTMP + H2O <=> Thymidine + Orthophosphate (R01569, EC 3.1.3.5). Catalysed by 5'-nucleotidase: CJ010_09160; 5'/3'-nucleotidase: CJ010_06565.
* Thymidine <=> Thymine. Thymidine + Orthophosphate <=> Thymine + 2-Deoxy-D-ribose 1-phosphate (R01570, EC 2.4.2.2). Catalysed by purine/pyrimidine-nucleoside phosphorylase: CJ010_13840.
* dTTP => dTMP. dTTP + H2O <=> dTMP + Diphosphate (R11323, EC 3.6.1.-). Catalysed by nucleoside triphosphate pyrophosphatase: CJ010_21865.
* Adenosine <=> AMP. ATP + Adenosine <=> ADP + AMP (R00185, EC 2.7.1.20). Catalysed by adenosine kinase: CJ010_05200.
* Adenosine <=> Adenine. Adenosine + Orthophosphate <=> Adenine + alpha-D-Ribose 1-phosphate (R01561, EC 2.4.2.1). Catalysed by purine-nucleoside/S-methyl-5'-thioadenosine phosphorylase / adenosine deaminase: CJ010_06145; purine/pyrimidine-nucleoside phosphorylase: CJ010_13840.
* Xanthine => Xanthosine 5'-phosphate. Xanthosine 5'-phosphate + Diphosphate <=> Xanthine + 5-Phospho-alpha-D-ribose 1-diphosphate (R02142, EC 2.4.2.22, 2.4.2.8). Catalysed by hypoxanthine phosphoribosyltransferase: CJ010_22455; xanthine phosphoribosyltransferase: xpt.
* Xanthosine 5'-phosphate => Xanthosine. Xanthosine 5'-phosphate + H2O <=> Xanthosine + Orthophosphate (R02719, EC 3.1.3.5). Catalysed by 5'-nucleotidase: CJ010_09160; 5'/3'-nucleotidase: CJ010_06565.
* Xanthosine <=> Xanthine. Xanthosine + Orthophosphate <=> Xanthine + alpha-D-Ribose 1-phosphate (R02297, EC 2.4.2.1). Catalysed by purine/pyrimidine-nucleoside phosphorylase: CJ010_13840.
* UTP => UMP. UTP + H2O <=> UMP + Diphosphate (R00662, EC 3.6.1.-). Catalysed by nucleoside triphosphate pyrophosphatase: CJ010_21865; UTP pyrophosphatase: CJ010_04195.
* CTP => CMP. CTP + H2O <=> CMP + Diphosphate (R00515, EC 3.6.1.-). Catalysed by nucleoside triphosphate pyrophosphatase: CJ010_21865.
* XTP => Xanthosine 5'-phosphate. XTP + H2O <=> Xanthosine 5'-phosphate + Diphosphate (R02720, EC 3.6.1.66). Catalysed by XTP/dITP diphosphohydrolase: rdgB (CJ010_24810).
* dIDP <=> dITP. ATP + dIDP <=> ADP + dITP (R03530, EC 2.7.4.6). Catalysed by nucleoside-diphosphate kinase: CJ010_05535.
* dITP => 2'-Deoxyinosine 5'-phosphate. dITP + H2O <=> 2'-Deoxyinosine 5'-phosphate + Diphosphate (R03531, EC 3.6.1.66). Catalysed by XTP/dITP diphosphohydrolase: rdgB.
* 2'-Deoxyinosine 5'-phosphate => Deoxyinosine. 2'-Deoxyinosine 5'-phosphate + H2O <=> Deoxyinosine + Orthophosphate (R12958, EC 3.1.3.5). Catalysed by 5'-nucleotidase: CJ010_09160; 5'/3'-nucleotidase: CJ010_06565.
* IDP <=> ITP. ATP + IDP <=> ADP + ITP (R00722, EC 2.7.4.6). Catalysed by nucleoside-diphosphate kinase: CJ010_05535.
* dAMP <=> dADP. ATP + dAMP <=> ADP + dADP (R01547, EC 2.7.4.3). Catalysed by adenylate kinase: CJ010_09110.
* dAMP => Deoxyadenosine. dAMP + H2O <=> Deoxyadenosine + Orthophosphate (R02088, EC 3.1.3.5). Catalysed by 5'-nucleotidase: CJ010_09160; 5'/3'-nucleotidase: CJ010_06565.

Modules complete in this genome
* Adenine ribonucleotide biosynthesis, IMP => ADP,ATP (M00049)
* Guanine ribonucleotide biosynthesis, IMP => GDP,GTP (M00050)
* Pyrimidine ribonucleotide biosynthesis, UMP => UDP/UTP,CDP/CTP (M00052)
* Deoxyribonucleotide biosynthesis, ADP/GDP/CDP/UDP => dATP/dGTP/dCTP/dUTP (M00053)
* Pyrimidine deoxyribonucleotide biosynthesis, UDP => dTTP (M00938)
* Guanine ribonucleotide degradation, GMP => Urate (M00959)
* Adenine ribonucleotide degradation, AMP => Urate (M00958)
